MetaCyc:Rubisco shunt in an organism or community that the file does not name
Subsystem of Model Exported from COBRA Toolbox (emilpaulitz/PCM), a genome-scale metabolic model of an organism or community that the file does not name. It holds 20 reactions and 15 genes.

reaction | equation | compartment | EC | gene rule | PMID
Pyr kinase | Adenosine 5-diphosphate + Phosphoenolpyruvate + H+, proton + 0.00453184 prot_G00032 + 0.00486848 prot_G00715 => Adenosine 5-triphosphate + Pyruvate | chloroplast | 2.7.1.40 | ATN13_1G39140 and ATN13_3G32230 | -
Ru5P kinase | Adenosine 5-triphosphate + Ribulose 5-phosphate + 0.0168559 prot_G00168 => Adenosine 5-diphosphate + H+, proton + Ribulose 1,5-bisphosphate | chloroplast | 2.7.1.19 | ATN13_1G38740 | -
Pyr kinase | Adenosine 5-diphosphate + Phosphoenolpyruvate + H+, proton + 0.00486848 prot_G00715 + 0.00459929 prot_G01328 => Adenosine 5-triphosphate + Pyruvate | chloroplast | 2.7.1.40 | ATN13_3G32230 and ATN13_5G52030 | -
D-Fructose 6-phosphate:D-glyceraldehyde-3-phosphate glycolaldehyde transferase (reversible) | 2 H+, proton + Xylulose 5-phosphate + Erythrose 4-phosphate + 0.173234 prot_G00441 => D-Fructose 6-phosphate + Glyceraldehyde 3-phosphate | chloroplast | 2.2.1.1 | ATN13_2G44400 | -
D-Fructose 6-phosphate:D-glyceraldehyde-3-phosphate glycolaldehyde transferase | D-Fructose 6-phosphate + Glyceraldehyde 3-phosphate + 0.173234 prot_G00441 => 2 H+, proton + Xylulose 5-phosphate + Erythrose 4-phosphate | chloroplast | 2.2.1.1 | ATN13_2G44400 | -
D-Fructose 6-phosphate:D-glyceraldehyde-3-phosphate glycolaldehyde transferase (reversible) | 2 H+, proton + Xylulose 5-phosphate + Erythrose 4-phosphate + 0.173354 prot_G00661 => D-Fructose 6-phosphate + Glyceraldehyde 3-phosphate | chloroplast | 2.2.1.1 | ATN13_3G55910 | -
D-Fructose 6-phosphate:D-glyceraldehyde-3-phosphate glycolaldehyde transferase | D-Fructose 6-phosphate + Glyceraldehyde 3-phosphate + 0.173354 prot_G00661 => 2 H+, proton + Xylulose 5-phosphate + Erythrose 4-phosphate | chloroplast | 2.2.1.1 | ATN13_3G55910 | -
sedoheptulose-7-phosphate:D-glyceraldehyde-3-phosphate glyceronetransferase | 2 H+, proton + Glyceraldehyde 3-phosphate + Sedoheptulose 7-phosphate + 0.849979 prot_G01431 => D-Fructose 6-phosphate + Erythrose 4-phosphate | chloroplast | 2.2.1.2 | ATN13_5G21230 | -
sedoheptulose-7-phosphate:D-glyceraldehyde-3-phosphate glyceronetransferase (reversible) | D-Fructose 6-phosphate + Erythrose 4-phosphate + 0.495503 prot_G01431 => 2 H+, proton + Glyceraldehyde 3-phosphate + Sedoheptulose 7-phosphate | chloroplast | 2.2.1.2 | ATN13_5G21230 | -
D-Ribulose-5-phosphate 3-epimerase (reversible) | Xylulose 5-phosphate + 0.000975235 prot_G01461 => Ribulose 5-phosphate | chloroplast | 5.1.3.1 | ATN13_5G60290 | -
D-Ribulose-5-phosphate 3-epimerase | Ribulose 5-phosphate + 0.000975235 prot_G01461 => Xylulose 5-phosphate | chloroplast | 5.1.3.1 | ATN13_5G60290 | -
RuBisCO | H2O, water + Ribulose 1,5-bisphosphate + CO2, carbon dioxide + 1.14905 prot_G00254 + 3.0458 prot_G01606 => 2 H+, proton + 2 3-Phosphoglycerate + rubisco carboxylation/oxygenation constraint | chloroplast | 4.1.1.39 | ATN13_CG10310 and ATN13_1G60070 | -
D-phosphoglycerate 2,3-phosphomutase (reversible) | 3-Phosphoglycerate + 0.0163716 prot_G00131 => 2-Phosphoglycerate | chloroplast | 5.4.2.11, 5.4.2.12 | ATN13_1G30680 | -
2-phospho-D-glycerate hydro-lyase (phosphoenolpyruvate-forming) | 2-Phosphoglycerate + 0.0517645 prot_G00147 => H2O, water + Phosphoenolpyruvate | chloroplast | 4.2.1.11 | ATN13_1G66490 | -
2-phospho-D-glycerate hydro-lyase (phosphoenolpyruvate-forming) (reversible) | H2O, water + Phosphoenolpyruvate + 0.349452 prot_G00147 => 2-Phosphoglycerate | chloroplast | 4.2.1.11 | ATN13_1G66490 | -
D-phosphoglycerate 2,3-phosphomutase | 2-Phosphoglycerate + 0.00271155 prot_G00131 => 3-Phosphoglycerate | chloroplast | 5.4.2.11, 5.4.2.12 | ATN13_1G30680 | -
D-phosphoglycerate 2,3-phosphomutase (reversible) | 3-Phosphoglycerate + 0.016358 prot_G00319 => 2-Phosphoglycerate | chloroplast | 5.4.2.11, 5.4.2.12 | ATN13_1G70270 | -
D-phosphoglycerate 2,3-phosphomutase | 2-Phosphoglycerate + 0.00270929 prot_G00319 => 3-Phosphoglycerate | chloroplast | 5.4.2.11, 5.4.2.12 | ATN13_1G70270 | -
RuBisCO | H2O, water + Ribulose 1,5-bisphosphate + CO2, carbon dioxide + 1.15244 prot_G01301 + 3.0458 prot_G01606 => 2 H+, proton + 2 3-Phosphoglycerate + rubisco carboxylation/oxygenation constraint | chloroplast | 4.1.1.39 | ATN13_CG10310 and ATN13_5G38350 | -
RuBisCO | H2O, water + Ribulose 1,5-bisphosphate + CO2, carbon dioxide + 1.15257 prot_G01519 + 3.0458 prot_G01606 => 2 H+, proton + 2 3-Phosphoglycerate + rubisco carboxylation/oxygenation constraint | chloroplast | 4.1.1.39 | ATN13_CG10310 and ATN13_5G38360 | -

Genes: ATN13_1G39140, ATN13_3G32230, ATN13_5G52030, ATN13_1G66490, ATN13_2G44400, ATN13_3G55910, ATN13_1G30680, ATN13_1G70270, ATN13_5G60290, ATN13_5G21230, ATN13_CG10310, ATN13_1G60070, ATN13_5G38350, ATN13_5G38360, ATN13_1G38740